Pathway: Biosynthesis of cofactors - Mycobacterium tuberculosis EAI5 (part 2 of 2)
KEGG pathway mtx01240
Organism: Mycobacterium tuberculosis EAI5 (Prokaryotes > Bacteria > Actinomycetota > Mycobacterium)
The steps and any description are KEGG's general ones. This genome's genes are matched to them by orthology.

Menaquinone biosynthesis, chorismate (+ polyprenyl-PP) => menaquinol (module M00116, partly present)
(4) (1R,6R)-6-Hydroxy-2-succinylcyclohexa-2,4-diene-1-carboxylate => 2-Succinylbenzoate. 2-Succinylbenzoate + H2O <=> (1R,6R)-6-Hydroxy-2-succinylcyclohexa-2,4-diene-1-carboxylate (R04031, EC 4.2.1.113). Catalysed by o-succinylbenzoate synthase: M943_02865.
(5) 2-Succinylbenzoate => 2-Succinylbenzoyl-CoA. ATP + 2-Succinylbenzoate + CoA <=> AMP + Diphosphate + 2-Succinylbenzoyl-CoA (R04030, EC 6.2.1.26). Catalysed by o-succinylbenzoate---CoA ligase: M943_02810.
(6) 2-Succinylbenzoyl-CoA => 1,4-Dihydroxy-2-naphthoyl-CoA. 2-Succinylbenzoyl-CoA <=> 1,4-Dihydroxy-2-naphthoyl-CoA + H2O (R07263, EC 4.1.3.36). Catalysed by naphthoate synthase: M943_02840.
(7) 1,4-Dihydroxy-2-naphthoyl-CoA => 1,4-Dihydroxy-2-naphthoate. 1,4-Dihydroxy-2-naphthoyl-CoA + H2O <=> 1,4-Dihydroxy-2-naphthoate + CoA (R07262, EC 3.1.2.28). Catalysed by 1,4-dihydroxy-2-naphthoyl-CoA hydrolase: M943_09600.
(8) 1,4-Dihydroxy-2-naphthoate + all-trans-Polyprenyl diphosphate => Demethylmenaquinol. all-trans-Polyprenyl diphosphate + 1,4-Dihydroxy-2-naphthoate <=> Demethylmenaquinol + Diphosphate + CO2 (R10757, EC 2.5.1.74). Catalysed by 1,4-dihydroxy-2-naphthoate polyprenyltransferase: M943_02770.
(9) Demethylmenaquinol => Menaquinol. Demethylmenaquinol + S-Adenosyl-L-methionine <=> Menaquinol + S-Adenosyl-L-homocysteine (R09736, EC 2.1.1.163). Catalysed by demethylmenaquinone methyltransferase / 2-methoxy-6-polyprenyl-1,4-benzoquinol methylase: M943_02890.

Tetrahydrofolate biosynthesis, mediated by ribA and trpF, GTP => THF (module M00840, partly present)
(1) GTP => 2,5-Diamino-6-(5-phospho-D-ribosylamino)pyrimidin-4(3H)-one. Reaction R00425 (M943_07410, M943_10070), as in step 1 of module M00125.
(2) 2,5-Diamino-6-(5-phospho-D-ribosylamino)pyrimidin-4(3H)-one => Dihydroneopterin phosphate. Reaction R11072. No gene is listed for this step.
(3) Dihydroneopterin phosphate => 7,8-Dihydroneopterin. Reaction R04621. No gene is listed for this step.
(4) 7,8-Dihydroneopterin => 6-(Hydroxymethyl)-7,8-dihydropterin. 7,8-Dihydroneopterin <=> Glycolaldehyde + 6-(Hydroxymethyl)-7,8-dihydropterin (R03504, EC 4.1.2.25). Catalysed by 7,8-dihydroneopterin aldolase/epimerase/oxygenase: M943_18540.
(5) 6-(Hydroxymethyl)-7,8-dihydropterin => 6-Hydroxymethyl-7,8-dihydropterin diphosphate. ATP + 6-(Hydroxymethyl)-7,8-dihydropterin <=> AMP + 6-Hydroxymethyl-7,8-dihydropterin diphosphate (R03503, EC 2.7.6.3). Catalysed by 2-amino-4-hydroxy-6-hydroxymethyldihydropteridine diphosphokinase: M943_18535.
(6) From the product of step 4: 6-(Hydroxymethyl)-7,8-dihydropterin => Dihydropteroate. 6-(Hydroxymethyl)-7,8-dihydropterin + 4-Aminobenzoate <=> Dihydropteroate + H2O (R03066, EC 2.5.1.15). Catalysed by dihydropteroate synthase: M943_06315, M943_18545.
(7) From the product of step 5: 6-Hydroxymethyl-7,8-dihydropterin diphosphate => Dihydropteroate. 6-Hydroxymethyl-7,8-dihydropterin diphosphate + 4-Aminobenzoate <=> Diphosphate + Dihydropteroate (R03067, EC 2.5.1.15). Catalysed by dihydropteroate synthase: M943_06315, M943_18545.
(8) Dihydropteroate => Dihydrofolate. ATP + Dihydropteroate + L-Glutamate <=> ADP + Orthophosphate + Dihydrofolate (R02237, EC 6.3.2.12, 6.3.2.17). Catalysed by dihydrofolate synthase / folylpolyglutamate synthase: M943_12650.
(9) Dihydrofolate <=> Tetrahydrofolate. Tetrahydrofolate + NAD+ <=> Dihydrofolate + NADH + H+ (R00936, EC 1.5.1.3). Catalysed by dihydrofolate reductase: M943_14275. Alternatively: Tetrahydrofolate + NADP+ <=> Dihydrofolate + NADPH + H+ (R00939, EC 1.5.1.3). Catalysed by dihydrofolate reductase: M943_14275.

De novo pyrimidine biosynthesis, glutamine (+ PRPP) => UMP (module M00051, partly present)
(1) L-Glutamine => Carbamoyl phosphate. 2 ATP + L-Glutamine + HCO3- + H2O <=> 2 ADP + Orthophosphate + L-Glutamate + Carbamoyl phosphate (R00575, EC 6.3.5.5). Catalysed by carbamoyl-phosphate synthase large subunit: M943_07260; carbamoyl-phosphate synthase small subunit: M943_07255.
(2) Carbamoyl phosphate => N-Carbamoyl-L-aspartate. Carbamoyl phosphate + L-Aspartate <=> Orthophosphate + N-Carbamoyl-L-aspartate (R01397, EC 2.1.3.2). Catalysed by aspartate carbamoyltransferase catalytic subunit: M943_07240.
(3) N-Carbamoyl-L-aspartate => (S)-Dihydroorotate. (S)-Dihydroorotate + H2O <=> N-Carbamoyl-L-aspartate (R01993, EC 3.5.2.3). Catalysed by dihydroorotase: pyrC (M943_07245).
(4) (S)-Dihydroorotate => Orotate. (S)-Dihydroorotate + Quinone <=> Orotate + Hydroquinone (R01868, EC 1.3.5.2). Catalysed by dihydroorotate dehydrogenase: M943_11065.
(5) Orotate + 5-Phospho-alpha-D-ribose 1-diphosphate => Orotidine 5'-phosphate. Orotidine 5'-phosphate + Diphosphate <=> Orotate + 5-Phospho-alpha-D-ribose 1-diphosphate (R01870, EC 2.4.2.10). Catalysed by orotate phosphoribosyltransferase: M943_01990.
(6) Orotidine 5'-phosphate => UMP. Orotidine 5'-phosphate <=> UMP + CO2 (R00965, EC 4.1.1.23). Catalysed by orotidine-5'-phosphate decarboxylase: M943_07265.

Thiamine biosynthesis, prokaryotes, AIR (+ DXP/glycine) => TMP/TPP (module M00895, partly present)
(1) Sulfur-carrier protein => Adenylyl-[sulfur-carrier protein]. Reaction R07459. No gene is listed for this step.
(2) Adenylyl-[sulfur-carrier protein] => Thiocarboxy-[sulfur-carrier protein]. Reaction R07461. No gene is listed for this step.
(3) New starting compound: Glycine => Iminoglycine. Glycine + Oxygen <=> Iminoglycine + Hydrogen peroxide (R07463, EC 1.4.3.19). Catalysed by glycine oxidase: M943_02150.
(4) 1-Deoxy-D-xylulose 5-phosphate + Iminoglycine + Thiocarboxy-[sulfur-carrier protein] => 2-[(2R,5Z)-2-Carboxy-4-methylthiazol-5(2H)-ylidene]ethyl phosphate. 1-Deoxy-D-xylulose 5-phosphate + Iminoglycine + Thiocarboxy-[sulfur-carrier protein] <=> 2-[(2R,5Z)-2-Carboxy-4-methylthiazol-5(2H)-ylidene]ethyl phosphate + Sulfur-carrier protein + 2 H2O (R10247, EC 2.8.1.10). Catalysed by thiazole synthase: thiG (M943_02160).
(5) 2-[(2R,5Z)-2-Carboxy-4-methylthiazol-5(2H)-ylidene]ethyl phosphate => 2-(2-Carboxy-4-methylthiazol-5-yl)ethyl phosphate. Reaction R09977. No gene is listed for this step.
(6) New starting compound: Aminoimidazole ribotide => 4-Amino-2-methyl-5-(phosphooxymethyl)pyrimidine. Aminoimidazole ribotide + S-Adenosyl-L-methionine <=> 4-Amino-2-methyl-5-(phosphooxymethyl)pyrimidine + 5'-Deoxyadenosine + L-Methionine + Formate + CO (R03472, EC 4.1.99.17). Catalysed by phosphomethylpyrimidine synthase: M943_02195.
(7) 4-Amino-2-methyl-5-(phosphooxymethyl)pyrimidine => 4-Amino-5-hydroxymethyl-2-methylpyrimidine diphosphate. ATP + 4-Amino-2-methyl-5-(phosphooxymethyl)pyrimidine <=> ADP + 4-Amino-5-hydroxymethyl-2-methylpyrimidine diphosphate (R04509, EC 2.7.4.7). Catalysed by hydroxymethylpyrimidine/phosphomethylpyrimidine kinase: M943_02190.
(8) 4-Amino-5-hydroxymethyl-2-methylpyrimidine diphosphate + 2-(2-Carboxy-4-methylthiazol-5-yl)ethyl phosphate => Thiamin monophosphate. 4-Amino-5-hydroxymethyl-2-methylpyrimidine diphosphate + 2-(2-Carboxy-4-methylthiazol-5-yl)ethyl phosphate <=> Thiamin monophosphate + Diphosphate + CO2 (R10712, EC 2.5.1.3). Catalysed by thiamine-phosphate pyrophosphorylase: M943_02145.
(9) Thiamin monophosphate => Thiamin diphosphate. ATP + Thiamin monophosphate <=> ADP + Thiamin diphosphate (R00617, EC 2.7.4.16). Catalysed by thiamine-monophosphate kinase: M943_15330.

Molybdenum cofactor biosynthesis, GTP => molybdenum cofactor (module M00880, partly present)
(1) GTP => (8S)-3',8-Cyclo-7,8-dihydroguanosine 5'-triphosphate. GTP + S-Adenosyl-L-methionine + Reduced acceptor <=> (8S)-3',8-Cyclo-7,8-dihydroguanosine 5'-triphosphate + 5'-Deoxyadenosine + L-Methionine + Acceptor (R09394, EC 4.1.99.22). Catalysed by GTP 3',8-cyclase: M943_04550, M943_16055.
(2) (8S)-3',8-Cyclo-7,8-dihydroguanosine 5'-triphosphate => Precursor Z. (8S)-3',8-Cyclo-7,8-dihydroguanosine 5'-triphosphate + H2O <=> Precursor Z + Diphosphate (R11372, EC 4.6.1.17). Catalysed by cyclic pyranopterin monophosphate synthase: M943_04525, moaC (M943_16065), moaC (M943_17185).
(3) Precursor Z => Molybdopterin. Precursor Z + 2 Thiocarboxy-[sulfur-carrier protein] <=> Molybdopterin + 2 Sulfur-carrier protein (R09395, EC 2.8.1.12). Catalysed by molybdopterin synthase catalytic subunit: M943_04535, M943_16100; MoaE-MoaD fusion protein: M943_17180.
(4) Molybdopterin => Adenylated molybdopterin. Reaction R09726. No gene is listed for this step.
(5) Adenylated molybdopterin => Molybdoenzyme molybdenum cofactor. Adenylated molybdopterin + Molybdate <=> Molybdoenzyme molybdenum cofactor + AMP + H2O (R09735, EC 2.10.1.1). Catalysed by molybdopterin molybdotransferase: M943_02275, M943_05215.

C1-unit interconversion, prokaryotes (module M00140, partly present)
(1) Tetrahydrofolate => 5,10-Methylenetetrahydrofolate. 5,10-Methylenetetrahydrofolate + Glycine + H2O <=> Tetrahydrofolate + L-Serine (R00945, EC 2.1.2.1). Catalysed by glycine hydroxymethyltransferase: M943_00395, M943_05765.
(2) 5,10-Methylenetetrahydrofolate <=> 5,10-Methenyltetrahydrofolate. 5,10-Methylenetetrahydrofolate + NADP+ <=> 5,10-Methenyltetrahydrofolate + NADPH (R01220, EC 1.5.1.5). Catalysed by methylenetetrahydrofolate dehydrogenase (NADP+) / methenyltetrahydrofolate cyclohydrolase: M943_17325.
(3) 5,10-Methenyltetrahydrofolate <=> 10-Formyltetrahydrofolate. 5,10-Methenyltetrahydrofolate + H2O <=> 10-Formyltetrahydrofolate + H+ (R01655, EC 3.5.4.9). Catalysed by methylenetetrahydrofolate dehydrogenase (NADP+) / methenyltetrahydrofolate cyclohydrolase: M943_17325.
(4) 10-Formyltetrahydrofolate => Tetrahydrofolate. Reaction R00943. No gene is listed for this step.

Further reactions
  Cobalt-sirohydrochlorin => Cobalt-factor III. Cobalt-sirohydrochlorin + S-Adenosyl-L-methionine <=> Cobalt-factor III + S-Adenosyl-L-homocysteine (R05808, EC 2.1.1.151). Catalysed by precorrin-2 C20-methyltransferase / precorrin-3B C17-methyltransferase: M943_10710.
  Cobalt-precorrin 4 => Cobalt-precorrin 5A. Cobalt-precorrin 4 + S-Adenosyl-L-methionine <=> Cobalt-precorrin 5A + S-Adenosyl-L-homocysteine (R05810, EC 2.1.1.271). Catalysed by precorrin-4/cobalt-precorrin-4 C11-methyltransferase: M943_10730.
  Cobalt-dihydro-precorrin 6 => Cobalt-precorrin 7. Cobalt-dihydro-precorrin 6 + S-Adenosyl-L-methionine <=> Cobalt-precorrin 7 + S-Adenosyl-L-homocysteine + CO2 (R07774, EC 2.1.1.196). Catalysed by precorrin-6B C5,15-methyltransferase / cobalt-precorrin-6B C5,C15-methyltransferase: M943_10735.
  Cobalt-precorrin 7 => Cobalt-precorrin 8. Cobalt-precorrin 7 + S-Adenosyl-L-methionine <=> Cobalt-precorrin 8 + S-Adenosyl-L-homocysteine (R07775, EC 2.1.1.289). Catalysed by precorrin-6B C5,15-methyltransferase / cobalt-precorrin-6B C5,C15-methyltransferase: M943_10735.
  Cobalt-precorrin 8 <=> Cobyrinate (R05814, EC 5.4.99.60). Catalysed by precorrin-8X/cobalt-precorrin-8 methylmutase: M943_10705.
  3-Ketoglutaryl-[acp] methyl ester => 3-Hydroxyglutaryl-[acp] methyl ester. 3-Ketoglutaryl-[acp] methyl ester + NADPH + H+ <=> 3-Hydroxyglutaryl-[acp] methyl ester + NADP+ (R10116, EC 1.1.1.100). Catalysed by 3-oxoacyl-[acyl-carrier protein] reductase: fabG (M943_01290), M943_07080, M943_18295.
  3-Ketopimeloyl-[acp] methyl ester => 3-Hydroxypimeloyl-[acp] methyl ester. 3-Ketopimeloyl-[acp] methyl ester + NADPH + H+ <=> 3-Hydroxypimeloyl-[acp] methyl ester + NADP+ (R10120, EC 1.1.1.100). Catalysed by 3-oxoacyl-[acyl-carrier protein] reductase: fabG, M943_07080, M943_18295.
  Chorismate <=> 4-Hydroxybenzoate. 4-Hydroxybenzoate + Pyruvate <=> Chorismate (R01302, EC 4.1.3.40). Catalysed by chorismate lyase: M943_15190.
  2-Methoxy-6-all-trans-polyprenyl-1,4-benzoquinol => 5-Methoxy-2-methyl-3-(all-trans-polyprenyl)benzene-1,4-diol. S-Adenosyl-L-methionine + 2-Methoxy-6-all-trans-polyprenyl-1,4-benzoquinol <=> S-Adenosyl-L-homocysteine + 5-Methoxy-2-methyl-3-(all-trans-polyprenyl)benzene-1,4-diol (R09737, EC 2.1.1.201). Catalysed by demethylmenaquinone methyltransferase / 2-methoxy-6-polyprenyl-1,4-benzoquinol methylase: M943_02890.
  D-Fructose 6-phosphate => D-Mannose 6-phosphate. D-Mannose 6-phosphate <=> D-Fructose 6-phosphate (R00772, EC 5.3.1.8). Catalysed by mannose-6-phosphate isomerase: M943_16815.
  D-Mannose 1-phosphate => GDP-mannose. GTP + D-Mannose 1-phosphate <=> Diphosphate + GDP-mannose (R00885, EC 2.7.7.13). Catalysed by mannose-1-phosphate guanylyltransferase: M943_16870.
  D-Glucose 1-phosphate => UDP-glucose. UTP + D-Glucose 1-phosphate <=> Diphosphate + UDP-glucose (R00289, EC 2.7.7.9). Catalysed by UTP--glucose-1-phosphate uridylyltransferase: M943_05210.
  UDP-glucose => UDP-glucuronate. UDP-glucose + H2O + 2 NAD+ <=> UDP-glucuronate + 2 NADH + 2 H+ (R00286, EC 1.1.1.22). Catalysed by UDPglucose 6-dehydrogenase: M943_01700.
  2-Oxo-3-hydroxy-4-phosphobutanoate <=> O-Phospho-4-hydroxy-L-threonine. O-Phospho-4-hydroxy-L-threonine + 2-Oxoglutarate <=> 2-Oxo-3-hydroxy-4-phosphobutanoate + L-Glutamate (R05085, EC 2.6.1.52). Catalysed by phosphoserine aminotransferase: M943_04615.
  Pyridoxine phosphate => Pyridoxal phosphate. Pyridoxine phosphate + Oxygen <=> Hydrogen peroxide + Pyridoxal phosphate (R00278, EC 1.4.3.5). Catalysed by pyridoxamine 5'-phosphate oxidase: M943_13475.
  (2S)-2-Phospholactate => (2S)-Lactyl-2-diphospho-5'-guanosine. (2S)-2-Phospholactate + GTP <=> (2S)-Lactyl-2-diphospho-5'-guanosine + Diphosphate (R09397, EC 2.7.7.68). Catalysed by 2-phospho-L-lactate/phosphoenolpyruvate guanylyltransferase: M943_15365.
  (2S)-Lactyl-2-diphospho-5'-guanosine + 7,8-Didemethyl-8-hydroxy-5-deazariboflavin => Coenzyme F420-0. 7,8-Didemethyl-8-hydroxy-5-deazariboflavin + (2S)-Lactyl-2-diphospho-5'-guanosine <=> Coenzyme F420-0 + GMP (R09398, EC 2.7.8.28). Catalysed by LPPG:FO 2-phospho-L-lactate transferase: M943_16845.
  3-Aminopropanal => beta-Alanine. 3-Aminopropanal + NAD+ + H2O <=> beta-Alanine + NADH + H+ (R00904, EC 1.2.1.3). Catalysed by aldehyde dehydrogenase (NAD+): M943_00805, M943_01185, M943_04020.
  8-Amino-7-(carboxyamino)nonanoate => Dethiobiotin. 8-Amino-7-(carboxyamino)nonanoate + ATP <=> Dethiobiotin + ADP + Orthophosphate (R12934, EC 6.3.3.3). Catalysed by dethiobiotin synthetase: M943_08195.
  L-Glutamate => gamma-L-Glutamyl-L-cysteine. ATP + L-Glutamate + L-Cysteine <=> ADP + Orthophosphate + gamma-L-Glutamyl-L-cysteine (R00894, EC 6.3.2.2). Catalysed by glutamate---cysteine ligase: M943_19030.
  D-Ribose 5-phosphate + D-Glyceraldehyde 3-phosphate + L-Glutamine => Pyridoxal phosphate. D-Ribose 5-phosphate + D-Glyceraldehyde 3-phosphate + L-Glutamine <=> Pyridoxal phosphate + L-Glutamate + 3 H2O + Orthophosphate (R10089, EC 4.3.3.6). Catalysed by pyridoxal 5'-phosphate synthase pdxS subunit: M943_13470; pyridoxal 5'-phosphate synthase pdxT subunit: M943_13460.
  Chorismate => 4-Amino-4-deoxychorismate. Chorismate + L-Glutamine <=> 4-Amino-4-deoxychorismate + L-Glutamate (R01716, EC 2.6.1.85). Catalysed by para-aminobenzoate synthetase component II: M943_00095; para-aminobenzoate synthetase component I: M943_05280.
  4-Amino-4-deoxychorismate => 4-Aminobenzoate. 4-Amino-4-deoxychorismate <=> 4-Aminobenzoate + Pyruvate (R05553, EC 4.1.3.38). Catalysed by 4-amino-4-deoxychorismate lyase: M943_04240.
  Heme => Heme O. Heme + H2O + trans,trans-Farnesyl diphosphate <=> Heme O + Diphosphate (R07411, EC 2.5.1.141). Catalysed by heme o synthase: M943_07610.
  Heme O => Heme A. Heme O + H2O + 2 Acceptor <=> Heme A + 2 Reduced acceptor (R07412, EC 1.17.99.9). Catalysed by heme a synthase: M943_07635.
  GTP => 7,8-Dihydroneopterin 3'-triphosphate. GTP + H2O <=> 7,8-Dihydroneopterin 3'-triphosphate + Formate (R00424, EC 3.5.4.16). Catalysed by GTP cyclohydrolase IA: M943_18550.
  4-Methyl-5-(2-phosphooxyethyl)thiazole + 4-Amino-5-hydroxymethyl-2-methylpyrimidine diphosphate => Thiamin monophosphate. 4-Amino-5-hydroxymethyl-2-methylpyrimidine diphosphate + 4-Methyl-5-(2-phosphooxyethyl)thiazole <=> Diphosphate + Thiamin monophosphate (R03223, EC 2.5.1.3). Catalysed by thiamine-phosphate pyrophosphorylase: M943_02145.
  NAD+ => NADP+. ATP + NAD+ <=> ADP + NADP+ (R00104, EC 2.7.1.23). Catalysed by NAD+ kinase: ppnK (M943_08825).
  Dihydrofolate <=> Folate. Dihydrofolate + NAD+ <=> Folate + NADH + H+ (R02235, EC 1.5.1.3). Catalysed by dihydrofolate reductase: M943_14275.
  Folate => Tetrahydrofolate. Tetrahydrofolate + 2 NAD+ <=> Folate + 2 NADH + 2 H+ (R00937, EC 1.5.1.3). Catalysed by dihydrofolate reductase: M943_14275.
  Tetrahydrofolate <=> THF-L-glutamate. ATP + Tetrahydrofolate + L-Glutamate <=> ADP + Orthophosphate + THF-L-glutamate (R00942, EC 6.3.2.17). Catalysed by dihydrofolate synthase / folylpolyglutamate synthase: M943_12650.
  Folate => Tetrahydrofolate. Tetrahydrofolate + 2 NADP+ <=> Folate + 2 NADPH + 2 H+ (R00940, EC 1.5.1.3). Catalysed by dihydrofolate reductase: M943_14275.
  Dihydrofolate <=> Folate. Dihydrofolate + NADP+ <=> Folate + NADPH + H+ (R02236, EC 1.5.1.3). Catalysed by dihydrofolate reductase: M943_14275.
  4-Amino-5-hydroxymethyl-2-methylpyrimidine => 4-Amino-2-methyl-5-(phosphooxymethyl)pyrimidine. ATP + 4-Amino-5-hydroxymethyl-2-methylpyrimidine <=> ADP + 4-Amino-2-methyl-5-(phosphooxymethyl)pyrimidine (R03471, EC 2.7.1.49). Catalysed by hydroxymethylpyrimidine/phosphomethylpyrimidine kinase: M943_02190.
  Enzyme N6-(dihydrolipoyl)lysine <=> Enzyme N6-(lipoyl)lysine. Enzyme N6-(dihydrolipoyl)lysine + NAD+ <=> Enzyme N6-(lipoyl)lysine + NADH + H+ (R07618, EC 1.8.1.4). Catalysed by dihydrolipoyl dehydrogenase: M943_02395.
  L-Methionine => S-Adenosyl-L-methionine. Orthophosphate + Diphosphate + S-Adenosyl-L-methionine <=> ATP + L-Methionine + H2O (R00177, EC 2.5.1.6). Catalysed by S-adenosylmethionine synthetase: M943_07305.
  Nicotinamide => Nicotinate. Nicotinamide + H2O <=> Nicotinate + Ammonia (R01268, EC 3.5.1.19). Catalysed by nicotinamidase/pyrazinamidase: M943_10590.
  Nicotinate => Nicotinate D-ribonucleotide. Nicotinate D-ribonucleotide + Diphosphate + ADP + Orthophosphate <=> Nicotinate + 5-Phospho-alpha-D-ribose 1-diphosphate + ATP + H2O + H+ (R01724, EC 6.3.4.21). Catalysed by nicotinate phosphoribosyltransferase: M943_02980, M943_06975.
  Cob(I)alamin => Cobamide coenzyme. ATP + Cob(I)alamin <=> Triphosphate + Cobamide coenzyme (R01492, EC 2.5.1.17). Catalysed by cob(I)alamin adenosyltransferase: M943_06880; cob(I)alamin adenosyltransferase: M943_14705.
  L-Cysteine => [Enzyme]-S-sulfanylcysteine. [Enzyme]-cysteine + L-Cysteine <=> [Enzyme]-S-sulfanylcysteine + L-Alanine (R07460, EC 2.8.1.7). Catalysed by cysteine desulfurase: M943_15610.
  Reduced FMN => Dimethylbenzimidazole. Reduced FMN + Oxygen <=> Dimethylbenzimidazole + D-Erythrose 4-phosphate + H2O (R09083, EC 1.13.11.79). Catalysed by 5,6-dimethylbenzimidazole synthase: M943_01615.
  7,8-Dihydrobiopterin => Tetrahydrobiopterin. Tetrahydrobiopterin + NADP+ <=> 7,8-Dihydrobiopterin + NADPH + H+ (R11765, EC 1.5.1.3). Catalysed by dihydrofolate reductase: M943_14275.
  THF-polyglutamate <=> THF-polyglutamate. ATP + THF-polyglutamate(n) + L-Glutamate <=> ADP + Orthophosphate + THF-polyglutamate(n+1) (R04241, EC 6.3.2.17). Catalysed by dihydrofolate synthase / folylpolyglutamate synthase: M943_12650.

Modules complete in this genome
  Adenine ribonucleotide biosynthesis, IMP => ADP,ATP (M00049)
  Pyrimidine ribonucleotide biosynthesis, UMP => UDP/UTP,CDP/CTP (M00052)
  NAD biosynthesis, aspartate => quinolinate => NAD (M00115)
  Pantothenate biosynthesis, valine/L-aspartate => pantothenate (M00119)
  Coenzyme A biosynthesis, pantothenate => CoA (M00120)
  Cobalamin biosynthesis, cobyrinate a,c-diamide => cobalamin (M00122)
  Biotin biosynthesis, pimeloyl-ACP/CoA => biotin (M00123)
  Siroheme biosynthesis, glutamyl-tRNA => siroheme (M00846)
  Lipoic acid biosynthesis, plants and bacteria, octanoyl-ACP => dihydrolipoyl-E2/H (M00881)
  Heme biosynthesis, bacteria, glutamyl-tRNA => coproporphyrin III => heme (M00926)
  Pyridoxal phosphate biosynthesis, R5P + glyceraldehyde-3P + glutamine => pyridoxal-P (M00916)
